Glycine, serine and threonine metabolism in an organism or community that the file does not name
Subsystem of iCBI665_updated (TrinhLab/ctherm-gem), a genome-scale metabolic model of an organism or community that the file does not name. It holds 5 reactions and 4 genes.
The model file names no subsystems; reactions are grouped by the subsystem or pathway that their identifiers have in BiGG, VMH, KEGG or MetaCyc, so a group may be only a fragment of its pathway.

1. O phospho L serine phosphohydrolase (PSP_c0), EC 3.1.3.3
   H2O + phosphoserine → Phosphate + L-Serine  (unknownCompartment1)
   Genes: unknown gene

2. L Serine glyoxylate aminotransferase (SGAT_c0), EC 2.6.1.45
   Glyoxalate + L-Serine → Glycine + Hydroxypyruvate  (unknownCompartment1)
   Genes: CLO1313_RS09935_CDS_1

3. ATP R glycerate 3 phosphotransferase (GLYPT_c0), EC 2.7.1.31
   ATP + Glycerate → H+ + ADP + 3-Phosphoglycerate  (unknownCompartment1)
   Genes: CLO1313_RS11965_CDS_1

4. 3 Phospho D glycerate NAD plus 2 oxidoreductase (PGLYDH_c0), EC 1.1.1.95
   NAD + 3-Phosphoglycerate → H+ + NADH + 3-Phosphonooxypyruvate  (unknownCompartment1)
   Genes: CLO1313_RS02985_CDS_1

5. 3 Phosphoserine 2 oxoglutarate aminotransferase (PSAT_c0), EC 2.6.1.52
   2-Oxoglutarate + phosphoserine ⇌ L-Glutamate + 3-Phosphonooxypyruvate  (unknownCompartment1)
   Genes: CLO1313_RS09770_CDS_1

Genes: CLO1313_RS09935_CDS_1, CLO1313_RS02985_CDS_1, CLO1313_RS11965_CDS_1, CLO1313_RS09770_CDS_1